AAA028E20Balanced (celawson87/reverseEcology), a genome-scale metabolic model of an organism or community that the file does not name: subsystems with one or two reactions (part 2 of 2)

- ribose-5-phosphate + Uracil -> H2O + Pseudouridine 5'-phosphate in the cytoplasm. Uracil hydro-lyase (adding D-ribose 5-phosphate) (EC 4.2.1.70), encoded by unknown gene and AAA028E20_AnnotatedGenome.CDS.1285.
Subsystem: Ribosome biogenesis bacterial|tRNA modification Bacteria|rRNA modification Bacteria

- trdrd + H2O2 -> trdox + 2 H2O in the cytoplasm. hydrogen peroxide reductase (thioredoxin) (EC 1.11.1.-), encoded by AAA028E20_AnnotatedGenome.CDS.1563.
Subsystem: Glycine reductase, sarcosine reductase and betaine reductase

- 5-O--1-Carboxyvinyl-3-phosphoshikimate -> H+ + Phosphate + Chorismate in the cytoplasm. 5-O-(1-Carboxyvinyl)-3-phosphoshikimate phosphate-lyase (EC 4.2.3.5), encoded by AAA028E20_AnnotatedGenome.CDS.1136.
Subsystem: Common Pathway For Synthesis of Aromatic Compounds (DAHP synthase to chorismate)|Chorismate Synthesis|YgfZ

- 2-Hydroxyethyl-ThPP + 2-Oxobutyrate <-> 2-Aceto-2-hydroxybutanoate + TPP in the cytoplasm. (S)-2-Aceto-2-hydroxybutanoate pyruvate-lyase (carboxylating) (EC 2.2.1.6), encoded by AAA028E20_AnnotatedGenome.CDS.1834 and (AAA028E20_AnnotatedGenome.CDS.1211 or AAA028E20_AnnotatedGenome.CDS.1833).
- ALCTT + TPP <-> Pyruvate + 2-Hydroxyethyl-ThPP in the cytoplasm. 2-Acetolactate pyruvate-lyase (carboxylating) (EC 2.2.1.6), encoded by AAA028E20_AnnotatedGenome.CDS.1834 and (AAA028E20_AnnotatedGenome.CDS.1211 or AAA028E20_AnnotatedGenome.CDS.1833).
Subsystem: Branched-Chain Amino Acid Biosynthesis|Acetoin, butanediol metabolism

- NAD + Glycerate <-> H+ + NADH + Tartronate semialdehyde in the cytoplasm. Glycerate NAD oxidoreductase (EC 1.1.1.60), encoded by AAA028E20_AnnotatedGenome.CDS.1527.
- NADP + Glycerate <-> H+ + NADPH + Tartronate semialdehyde in the cytoplasm. Glycerate NADP oxidoreductase (EC 1.1.1.60), encoded by AAA028E20_AnnotatedGenome.CDS.1527.
Subsystem: Glycerate metabolism|D-galactarate, D-glucarate and D-glycerate catabolism|Allantoin degradation|Photorespiration (oxidative C2 cycle)|Allantoin Utilization

- NAD + Sorbitol 6-phosphate <-> H+ + NADH + D-fructose-6-phosphate in the cytoplasm. D-sorbitol-6-phosphate:NAD 2-oxidoreductase (EC 1.1.1.140), encoded by AAA028E20_AnnotatedGenome.CDS.1732.
Subsystem: D-Sorbitol(D-Glucitol) and L-Sorbose Utilization|Hexitol degradation

- H+ + 2-Oxoglutarate + TPP -> CO2 + 3-Carboxy-1-hydroxypropyl-ThPP in the cytoplasm. 2-Oxoglutarate:Thiamin diphosphate 2-oxidoreductase(decarboxylating (EC 1.2.4.2), encoded by AAA028E20_AnnotatedGenome.CDS.1488.
- 3-Carboxy-1-hydroxypropyl-ThPP + Lipoamide <-> TPP + S-Succinyldihydrolipoamide in the cytoplasm. 3-Carboxy-1-hydroxypropyl-ThPP:lipoamde (EC 1.2.4.2), encoded by AAA028E20_AnnotatedGenome.CDS.1488.
Subsystem: Dehydrogenase complexes|TCA Cycle

- D-Glucosamine1-phosphate <-> D-Glucosamine phosphate in the cytoplasm. D-Glucosamine 1-phosphate 1,6-phosphomutase (EC 5.4.2.10, 5.4.2.2), encoded by AAA028E20_AnnotatedGenome.CDS.1449.
Subsystem: UDP-N-acetylmuramate from Fructose-6-phosphate Biosynthesis|Sialic Acid Metabolism

- 5-Aminolevulinate <-> L-Glutamate1-semialdehyde in the cytoplasm. (S)-4-Amino-5-oxopentanoate 4,5-aminomutase (EC 5.4.3.8), encoded by AAA028E20_AnnotatedGenome.CDS.1614.
- 2 H+ + O2 + CoproporphyrinogenIII <-> 2 H2O + 2 CO2 + ProtoporphyrinogenIX in the cytoplasm. Coproporphyrinogen:oxygen oxidoreductase(decarboxylating) (EC 1.3.3.3), encoded by AAA028E20_AnnotatedGenome.CDS.1062.
Subsystem: Experimental tye|Heme and Siroheme Biosynthesis

- H2O + D-Glucosamine phosphate -> D-fructose-6-phosphate + NH3 in the cytoplasm. D-Glucosamine-6-phosphate ketol-isomerase(deaminating) (EC 3.5.99.6), encoded by AAA028E20_AnnotatedGenome.CDS.1074.
Subsystem: Chitin and N-acetylglucosamine utilization|Formaldehyde assimilation: Ribulose monophosphate pathway|Sugar utilization in Thermotogales

- ATP + 2-keto-3-deoxygluconate <-> ADP + 2-Keto-3-deoxy-6-phosphogluconate in the cytoplasm. ATP:2-dehydro-3-deoxy-D-gluconate 6-phosphotransferase (EC 2.7.1.45), encoded by AAA028E20_AnnotatedGenome.CDS.1357.
Subsystem: D-Galacturonate Utilization|Sugar utilization in Thermotoga|Entner-Doudoroff Pathway

- CO2 + 2-Hydroxyethyl-ThPP -> H+ + Pyruvate + TPP in the cytoplasm. pyruvate:thiamin diphosphate acetaldehydetransferase (EC 1.2.4.1, 2.2.1.6, 4.1.1.1), encoded by (AAA028E20_AnnotatedGenome.CDS.1834 and (AAA028E20_AnnotatedGenome.CDS.1211 or AAA028E20_AnnotatedGenome.CDS.1833)) or (unknown gene and AAA028E20_AnnotatedGenome.CDS.1518).
Subsystem: Dehydrogenase complexes|Methionine Degradation|Pyruvate metabolism II: acetyl-CoA, acetogenesis from pyruvate

- NH3 [extracellular] <-> NH3 [cytoplasm]. Ammonia transport via diffusion, encoded by AAA028E20_AnnotatedGenome.CDS.1670.
Subsystem: Ammonia assimilation

- H2O + Farnesyldiphosphate + Heme <-> PPi + hemeO in the cytoplasm. Heme O synthase (EC 2.5.1.-), encoded by AAA028E20_AnnotatedGenome.CDS.1423.
Subsystem: Flavohaemoglobin|Biogenesis of cytochrome c oxidases

- 2-Hydroxyethyl-ThPP + Lipoamide <-> TPP + S-Acetyldihydrolipoamide in the cytoplasm. 2-(alpha-Hydroxyethyl)thiamine diphosphate:lipoamide (EC 1.2.4.1), encoded by unknown gene and AAA028E20_AnnotatedGenome.CDS.1518.
Subsystem: Dehydrogenase complexes|Pyruvate metabolism II: acetyl-CoA, acetogenesis from pyruvate

- GLCN -> H2O + 2-keto-3-deoxygluconate in the cytoplasm. D-gluconate hydro-lyase (EC 4.2.1.39), encoded by AAA028E20_AnnotatedGenome.CDS.1523.
Subsystem: D-gluconate and ketogluconates metabolism|Entner-Doudoroff Pathway

- ATP + meso-2,6-Diaminopimelate + UDP-N-acetylmuramoyl-L-alanyl-D-glutamate -> ADP + H+ + Phosphate + UDP-N-acetylmuramoyl-L-alanyl-D-gamma-glutamyl-meso-2-6-diaminopimelate in the cytoplasm. UDP-N-acetylmuramoyl-L-alanyl-D-glutamate:meso-2,6- (EC 6.3.2.13), encoded by AAA028E20_AnnotatedGenome.CDS.1054.
Subsystem: Peptidoglycan Biosynthesis|Methicillin resistance in Staphylococci|Peptidoglycan Biosynthesis 2

- ATP + H2O + L-Glutamine + XMP -> PPi + H+ + L-Glutamate + GMP + AMP in the cytoplasm. Xanthosine-5'-phosphate:L-glutamine amido-ligase (AMP-forming) (EC 6.3.5.2), encoded by AAA028E20_AnnotatedGenome.CDS.1644.
Subsystem: Staphylococcal pathogenicity islands SaPI|Purine conversions

- Xylose <-> D-Lyxulose in the cytoplasm. D-Xylose ketol-isomerase (EC 5.3.1.5), encoded by AAA028E20_AnnotatedGenome.CDS.961.
- D-Glucose <-> D-Fructose in the cytoplasm. xylose isomerase (EC 5.3.1.5), encoded by AAA028E20_AnnotatedGenome.CDS.961.
Subsystem: Xylose utilization|Sugar utilization in Thermotogales

- ADP [cytoplasm] + Phosphate [cytoplasm] + 4 H+ [extracellular] <-> ATP [cytoplasm] + 3 H+ [cytoplasm] + H2O [cytoplasm]. ATP synthase (four protons for one ATP) (EC 3.6.3.14), encoded by unknown genes and AAA028E20_AnnotatedGenome.CDS.940 and AAA028E20_AnnotatedGenome.CDS.944 and AAA028E20_AnnotatedGenome.CDS.937 and AAA028E20_AnnotatedGenome.CDS.938 and AAA028E20_AnnotatedGenome.CDS.939 and unknown gene and AAA028E20_AnnotatedGenome.CDS.936.
Subsystem: F0F1-type ATP synthase

- ATP + D-Tagatose 6-phosphate <-> ADP + D-Tagatose 1,6-biphosphate in the cytoplasm. ATP:D-tagatose-6-phosphate 1-phosphotransferase (EC 2.7.1.11, 2.7.1.144, 2.7.1.145, 2.7.1.56), encoded by AAA028E20_AnnotatedGenome.CDS.1024.
Subsystem: Fructose utilization

- H2O + S-Dihydroorotate <-> H+ + N-Carbamoyl-L-aspartate in the cytoplasm. (S)-Dihydroorotate amidohydrolase (EC 3.5.2.3), encoded by AAA028E20_AnnotatedGenome.CDS.1127.
Subsystem: De Novo Pyrimidine Synthesis|Allantoin degradation|YgfZ|Zinc regulated enzymes

- 2-Oxoglutarate + phosphoserine <-> 3-Phosphonooxypyruvate + L-Glutamate in the cytoplasm. 3-Phosphoserine:2-oxoglutarate aminotransferase (EC 2.6.1.52), encoded by AAA028E20_AnnotatedGenome.CDS.1711.
- 2-Oxoglutarate + 4-(Phosphonooxy)-threonine <-> L-Glutamate + 2-Oxo-3-hydroxy-4-phosphobutanoate in the cytoplasm. O-Phospho-4-hydroxy-L-threonine:2-oxoglutarate aminotransferase (EC 2.6.1.52), encoded by AAA028E20_AnnotatedGenome.CDS.1711.
Subsystem: Glycine and Serine Utilization|Serine Biosynthesis|Pyridoxin (Vitamin B6) Biosynthesis|Aminotransferases:Aromatic Pathway and More, A work in progress

- Glycine + H2O + 5-10-Methylenetetrahydrofolate <-> Tetrahydrofolate + L-Serine in the cytoplasm. 5,10-Methylenetetrahydrofolate:glycine hydroxymethyltransferase (EC 2.1.2.1), encoded by AAA028E20_AnnotatedGenome.CDS.947.
Subsystem: Glycine and Serine Utilization|Serine Biosynthesis|Glycine cleavage system|Serine-glyoxylate cycle|Glycine Biosynthesis|Folate Biosynthesis|Flavohaemoglobin|Photorespiration (oxidative C2 cycle)|Folate Biosynthesis (Phoenix Copy)|5-FCL-like protein

- NAD + (R)-3-Hydroxybutanoate <-> H+ + NADH + Acetoacetate in the cytoplasm. 3 Hydroxybutanoate NAD oxidoreductase (EC 1.1.1.30), encoded by AAA028E20_AnnotatedGenome.CDS.1463.
Subsystem: Polyhydroxybutyrate metabolism

- 3 H2O + GTP -> PPi + H+ + Formate + 2,5-Diamino-6-(5'-phosphoribosylamino)-4-pyrimidineone in the cytoplasm. GTP 7,8-8,9-dihydrolase (pyrophosphate-forming) (EC 3.5.4.25), encoded by AAA028E20_AnnotatedGenome.CDS.1766.
- D-Ribulose5-phosphate -> H+ + Formate + 3-4-dihydroxy-2-butanone4-phosphate in the cytoplasm. 3,4-Dihydroxy-2-butanone 4-phosphate synthase (EC 4.1.99.12), encoded by AAA028E20_AnnotatedGenome.CDS.1766 and AAA028E20_AnnotatedGenome.CDS.1766.
Subsystem: Riboflavin, FMN and FAD metabolism|YgfZ

- NADP + 5-10-Methylenetetrahydrofolate <-> NADPH + 5-10-Methenyltetrahydrofolate in the cytoplasm. 5,10-methylenetetrahydrofolate:NADP+ oxidoreductase (EC 1.5.1.5), encoded by AAA028E20_AnnotatedGenome.CDS.1635 and AAA028E20_AnnotatedGenome.CDS.1635.
Subsystem: One-carbon metabolism by tetrahydropterines|Serine-glyoxylate cycle

- ATP + CoA + Succinate <-> ADP + Phosphate + Succinyl-CoA in the cytoplasm. Succinate:CoA ligase (ADP-forming) (EC 6.2.1.4, 6.2.1.5), encoded by AAA028E20_AnnotatedGenome.CDS.1639 and AAA028E20_AnnotatedGenome.CDS.1638.
Subsystem: Dehydrogenase complexes|TCA Cycle|Serine-glyoxylate cycle

- H2O + N-Acetyl-D-glucosamine 6-phosphate <-> Acetate + D-Glucosamine phosphate in the cytoplasm. N-Acetyl-D-glucosamine-6-phosphate amidohydrolase (EC 3.5.1.25), encoded by AAA028E20_AnnotatedGenome.CDS.1075.
Subsystem: Chitin and N-acetylglucosamine utilization|Sugar utilization in Thermotogales|Sialic Acid Metabolism

- ATP + ribose-5-phosphate <-> PRPP + AMP in the cytoplasm. ATP:D-ribose-5-phosphate pyrophosphotransferase (EC 2.7.6.1), encoded by AAA028E20_AnnotatedGenome.CDS.1266.
Subsystem: Pentose phosphate pathway|YgfZ|De Novo Purine Biosynthesis

- Isopentenyldiphosphate + Farnesylfarnesylgeraniol -> PPi + Solanesyl diphosphate in the cytoplasm. (E)-octaprenyl-diphosphate:isopentenyl-diphosphate (EC 2.5.1.11), encoded by AAA028E20_AnnotatedGenome.CDS.1383.
Subsystem: Polyprenyl Diphosphate Biosynthesis

- H2O + Succinylbenzoate -> SHCHC in the cytoplasm. O-succinylbenzoate-CoA synthase (EC 4.2.1.-, 4.2.1.113), encoded by AAA028E20_AnnotatedGenome.CDS.1401.
Subsystem: Menaquinone and Phylloquinone Biosynthesis|Muconate lactonizing enzyme family

- ATP + Shikimate <-> ADP + 3-phosphoshikimate in the cytoplasm. ATP:shikimate 3-phosphotransferase (EC 2.7.1.71), encoded by AAA028E20_AnnotatedGenome.CDS.1135.
Subsystem: Cell envelope-associated LytR-CpsA-Psr transcriptional attenuators|Common Pathway For Synthesis of Aromatic Compounds (DAHP synthase to chorismate)|Benzoate transport and degradation cluster|Chorismate Synthesis

- H+ + H2CO3 <-> H2O + CO2 in the cytoplasm. Carbonic acid hydro-lyase (EC 4.2.1.1), encoded by AAA028E20_AnnotatedGenome.CDS.1723.
Subsystem: Cyanate hydrolysis|Zinc regulated enzymes|CO2 uptake, carboxysome|Carboxysome|Bacterial cyanide production and tolerance mechanisms

- H2O + dUMP -> H+ + Phosphate + Deoxyuridine in the cytoplasm. 5'-nucleotidase (dUMP) (EC 3.1.3.5, 3.1.3.5), encoded by AAA028E20_AnnotatedGenome.CDS.1598.
Subsystem: Folate Biosynthesis|Folate Biosynthesis (Phoenix Copy)

- 2 ATP + H2O + L-Glutamine + H2CO3 -> 2 ADP + H+ + Phosphate + L-Glutamate + Carbamoylphosphate in the cytoplasm. Carbon-dioxide:L-glutamine amido-ligase (ADP-forming, (EC 6.3.5.5), encoded by AAA028E20_AnnotatedGenome.CDS.1126 and AAA028E20_AnnotatedGenome.CDS.1125.
Subsystem: De Novo Pyrimidine Synthesis|Macromolecular synthesis operon

- ATP + H+ + L-Glutamate + tRNA-Glu -> PPi + AMP + L-Glutamyl-tRNA-Glu in the cytoplasm. L-Glutamate:tRNA(Glu) ligase (AMP-forming) (EC 6.1.1.17, 6.1.1.24), encoded by AAA028E20_AnnotatedGenome.CDS.1071.
Subsystem: Glu-tRNA(Gln) transamidation|tRNA aminoacylation|Heme and Siroheme Biosynthesis

- H+ + NADP + Reducedferredoxin <-> NADPH + Oxidizedferredoxin in the cytoplasm. Ferredoxin:NADP+ oxidoreductase (EC 1.18.1.2), encoded by AAA028E20_AnnotatedGenome.CDS.1597.
Subsystem: Inorganic Sulfur Assimilation|Biogenesis of cytochrome c oxidases

- Acetyl-CoA + Dihydrolipoamide <-> CoA + S-Acetyldihydrolipoamide in the cytoplasm. acetyl-CoA:enzyme N6-(dihydrolipoyl)lysine S-acetyltransferase (EC 2.3.1.12), encoded by AAA028E20_AnnotatedGenome.CDS.1759.
Subsystem: Dehydrogenase complexes|Lipoic acid metabolism|Acetoin, butanediol metabolism

- Chorismate + L-Glutamine <-> L-Glutamate + ADC in the cytoplasm. chorismate:L-glutamine aminotransferase (EC 2.6.1.85), encoded by AAA028E20_AnnotatedGenome.CDS.1164 or AAA028E20_AnnotatedGenome.CDS.1583 or AAA028E20_AnnotatedGenome.CDS.1583.
Subsystem: Folate Biosynthesis|Folate Biosynthesis (Phoenix Copy)|Chorismate: Intermediate for synthesis of PAPA antibiotics, PABA, anthranilate, 3-hydroxyanthranilate and more.|Tryptophan synthesis

- L-Aspartate + GTP + IMP -> 2 H+ + Phosphate + GDP + Adenylosuccinate in the cytoplasm. IMP:L-aspartate ligase (GDP-forming) (EC 6.3.4.4), encoded by AAA028E20_AnnotatedGenome.CDS.915.
Subsystem: Histidine Biosynthesis|Purine conversions

- ATP + Glucose-1-phosphate <-> PPi + ADPglucose in the cytoplasm. ATP:alpha-D-glucose-1-phosphate adenyltransferase (EC 2.7.7.27), encoded by AAA028E20_AnnotatedGenome.CDS.1022 and unknown gene.
Subsystem: Glycogen metabolism

- ATP + H+ + L-Aspartate <-> ADP + 4-Phospho-L-aspartate in the cytoplasm. ATP:L-aspartate 4-phosphotransferase (EC 2.7.2.4), encoded by AAA028E20_AnnotatedGenome.CDS.1804.
- Phosphate + NADP + L-Aspartate4-semialdehyde -> NADPH + 4-Phospho-L-aspartate in the cytoplasm. L-Aspartate-4-semialdehyde:NADP+ oxidoreductase (phosphorylating) (EC 1.2.1.11), encoded by AAA028E20_AnnotatedGenome.CDS.1805.
Subsystem: Lysine Biosynthesis DAP Pathway|Threonine and Homoserine Biosynthesis

- Isopentenyldiphosphate + DMAPP -> PPi + Geranyldiphosphate in the cytoplasm. Dimethylallyl-diphosphate:isopentenyl-diphosphate (EC 2.5.1.1, 2.5.1.10, 2.5.1.29), encoded by unknown genes and AAA028E20_AnnotatedGenome.CDS.1035 and unknown gene.
- Isopentenyldiphosphate + Geranyldiphosphate -> PPi + Farnesyldiphosphate in the cytoplasm. Geranyl-diphosphate:isopentenyl-diphosphate geranyltrans-transferase (EC 2.5.1.1, 2.5.1.10, 2.5.1.29), encoded by AAA028E20_AnnotatedGenome.CDS.1383 or unknown genes and AAA028E20_AnnotatedGenome.CDS.1035 and unknown gene).
Subsystem: Archaeal lipids

- 2-Phospho-D-glycerate <-> 3-Phosphoglycerate in the cytoplasm. 2-Phospho-D-glycerate 2,3-phosphomutase (EC 5.4.2.1, 5.4.2.4), encoded by AAA028E20_AnnotatedGenome.CDS.1822.
Subsystem: Glycolysis and Gluconeogenesis, including Archaeal enzymes|Threonine and Homoserine Biosynthesis|Entner-Doudoroff Pathway

- H2O + 10-Formyltetrahydrofolate -> H+ + Formate + Tetrahydrofolate in the cytoplasm. 10-Formyltetrahydrofolate amidohydrolase (EC 3.5.1.10), encoded by AAA028E20_AnnotatedGenome.CDS.1284.
Subsystem: Folate transporters|5-FCL-like protein|One-carbon metabolism by tetrahydropterines

- H+ + trdox + NADPH <-> trdrd + NADP in the cytoplasm. TRDR (EC 1.6.4.5, 1.8.1.9), encoded by AAA028E20_AnnotatedGenome.CDS.1562.
Subsystem: Thioredoxin-disulfide reductase|Glycine reductase, sarcosine reductase and betaine reductase|pyrimidine conversions|Wyeosine-MimG Biosynthesis

- NAD + H2O + 4-Aminobutanal -> 2 H+ + NADH + GABA in the cytoplasm. 4-aminobutanal:NAD+ 1-oxidoreductase (EC 1.2.1.19, 1.2.1.3), encoded by AAA028E20_AnnotatedGenome.CDS.930.
Subsystem: Polyamine Metabolism|Putrescine utilization pathways

- ATP [cytoplasm] + H2O [cytoplasm] + Xylose [extracellular] -> ADP [cytoplasm] + H+ [cytoplasm] + Phosphate [cytoplasm] + Xylose [cytoplasm]. D-Xylose-ABC transport, encoded by AAA028E20_AnnotatedGenome.CDS.959 and AAA028E20_AnnotatedGenome.CDS.958 and AAA028E20_AnnotatedGenome.CDS.960.
Subsystem: Xylose utilization

- ATP [cytoplasm] + H2O [cytoplasm] + Cu2+ [extracellular] -> ADP [cytoplasm] + H+ [cytoplasm] + Phosphate [cytoplasm] + Cu2+ [cytoplasm]. Copper transport via ABC system, encoded by AAA028E20_AnnotatedGenome.CDS.1499.
- ATP [cytoplasm] + H2O [cytoplasm] + Cu2+ [cytoplasm] -> ADP [cytoplasm] + H+ [cytoplasm] + Phosphate [cytoplasm] + Cu2+ [extracellular]. Copper export via ATPase (EC 3.6.3.-, 3.6.3.4, 3.A.3.-.-), encoded by AAA028E20_AnnotatedGenome.CDS.1499.
Subsystem: Terminal cytochrome C oxidases|Copper homeostasis|Terminal cytochrome C oxidases copy

- ATP + Thiamine phosphate <-> ADP + TPP in the cytoplasm. ATP:thiamin-phosphate phosphotransferase (EC 2.7.4.16), encoded by AAA028E20_AnnotatedGenome.CDS.1744.
Subsystem: Thiamin biosynthesis

- ATP + Glycerate <-> ADP + 3-Phosphoglycerate in the cytoplasm. ATP:(R)-glycerate 3-phosphotransferase (EC 2.7.1.31), encoded by AAA028E20_AnnotatedGenome.CDS.1506.
Subsystem: Glycerate metabolism|Glycine and Serine Utilization|D-galactarate, D-glucarate and D-glycerate catabolism|Allantoin degradation|Photorespiration (oxidative C2 cycle)|Allantoin Utilization|Glycerolipid and Glycerophospholipid Metabolism in Bacteria|Serine-glyoxylate cycle

- ATP + 5-Formyltetrahydrofolate -> ADP + Phosphate + 5-10-Methenyltetrahydrofolate in the cytoplasm. 5-Formyltetrahydrofolate cyclo-ligase (ADP-forming) (EC 6.3.3.2), encoded by AAA028E20_AnnotatedGenome.CDS.1277.
Subsystem: Folate Biosynthesis|Folate Biosynthesis (Phoenix Copy)|Folate transporters|5-FCL-like protein|One-carbon metabolism by tetrahydropterines|Serine-glyoxylate cycle

- Carbamoylphosphate + Ornithine -> 2 H+ + Phosphate + Citrulline in the cytoplasm. Carbamoyl-phosphate:L-ornithine carbamoyltransferase (EC 2.1.3.3), encoded by AAA028E20_AnnotatedGenome.CDS.977.
Subsystem: Arginine Deiminase Pathway|Arginine Biosynthesis extended|Arginine Biosynthesis|Arginine and Ornithine Degradation

- PPi + N-5-phosphoribosyl-anthranilate -> PRPP + Anthranilate in the cytoplasm. N-(5-Phospho-D-ribosyl)anthranilate:pyrophosphate (EC 2.4.2.18), encoded by AAA028E20_AnnotatedGenome.CDS.1170.
Subsystem: Auxin biosynthesis|Tryptophan synthesis

- ATP [cytoplasm] + H2O [cytoplasm] + Maltose [extracellular] -> ADP [cytoplasm] + H+ [cytoplasm] + Phosphate [cytoplasm] + Maltose [cytoplasm]. Maltose-ABC transport (EC 3.6.3.18, 3.6.3.19, 3.A.1.1.-), encoded by AAA028E20_AnnotatedGenome.CDS.1708 and AAA028E20_AnnotatedGenome.CDS.1709 and AAA028E20_AnnotatedGenome.CDS.1707.
Subsystem: Fructooligosaccharides(FOS) and Raffinose Utilization|Maltose and Maltodextrin Utilization

- H2O + phosphoserine -> H+ + Phosphate + L-Serine in the cytoplasm. L-O-Phosphoserine phosphohydrolase (EC 3.1.3.3), encoded by AAA028E20_AnnotatedGenome.CDS.1461 or AAA028E20_AnnotatedGenome.CDS.1109.
Subsystem: Glycine and Serine Utilization|Serine Biosynthesis

- CTP + 2-C-methyl-D-erythritol4-phosphate <-> PPi + 4--cytidine5-diphospho-2-C-methyl-D-erythritol in the cytoplasm. CTP: 2-C-Methyl-D-erythritol 4-phosphate cytidylyltransferase (EC 2.7.7.60), encoded by AAA028E20_AnnotatedGenome.CDS.1826.
Subsystem: polyprenyl synthesis|Nonmevalonate Branch of Isoprenoid Biosynthesis|Teichoic and lipoteichoic acids biosynthesis|Isoprenoid Biosynthesis

- CoA + NAD + ACTN <-> Acetaldehyde + H+ + Acetyl-CoA + NADH in the cytoplasm. Acetoin dehydrogenase (EC 2.3.1.190), encoded by unknown gene and AAA028E20_AnnotatedGenome.CDS.1759 and AAA028E20_AnnotatedGenome.CDS.1519 and unknown gene.
Subsystem: Dehydrogenase complexes|Acetoin, butanediol metabolism

- O2 + L-Tryptophan -> N-Formylkynurenine in the cytoplasm. L-tryptophan:oxygen 2,3-oxidoreductase (decyclizing) (EC 1.13.11.11, 1.13.11.52), encoded by AAA028E20_AnnotatedGenome.CDS.1623.
Subsystem: Pseudomonas quinolone signal PQS|NAD and NADP cofactor biosynthesis global